One subsystem of KBase model GCF_000484535.1, a genome-scale metabolic model of Gloeobacter kilaueensis JS1: 4 reactions and 4 genes.
The model file names no subsystems; reactions are grouped by the subsystem or pathway that their identifiers have in BiGG, VMH, KEGG or MetaCyc, so a group may be only a fragment of its pathway.

reaction | equation | compartment | EC | gene rule | PMID
3-Hydroxy-L-kynurenine hydrolase | H2O + 3-Hydroxy-L-kynurenine → L-Alanine + H+ + 3-Hydroxyanthranilate | cytosol | 3.7.1.3 | GKIL_RS15035 | -
L-Tryptophan decarboxy-lyase | L-Tryptophan + H+ → CO2 + Tryptamine | cytosol | 4.1.1.105, 4.1.1.28 | GKIL_RS14495 | -
3-(indol-3-yl)pyruvate carboxy-lyase [(2-indol-3-yl)acetaldehyde-forming] | H+ + Indolepyruvate → CO2 + Indoleacetaldehyde | cytosol | 4.1.1.43, 4.1.1.74 | GKIL_RS14495 or GKIL_RS08685 | -
Indole-3-acetamide amidohydrolase | H2O + Indole-3-acetamide → NH3 + Indoleacetate | cytosol | 3.5.1.4 | GKIL_RS00090 | -

Subsystem: Tryptophan metabolism